# Cardiolipin Biosynthesis CL(12:0/i-13:0/18:2(9Z,11Z)/19:0) (SMP0620108)

Organism: Rattus norvegicus
Category: Metabolite Pathway / Metabolic
Propagated by homology from SMP0193235

## Summary
Cardiolipin (CL) is an important component of the inner mitochondrial membrane where it constitutes about 20% of the total lipid composition. It is essential for the optimal function of numerous enzymes that are involved in mitochondrial energy metabolism (Wikipedia). Cardiolipin biosynthesis occurs mainly in the mitochondria, but there also exists an alternative synthesis route for CDP-diacylglycerol that takes place in the endoplasmic reticulum. This second route may supplement this pathway. All membrane-localized enzymes are coloured dark green in the image. First, dihydroxyacetone phosphate (or glycerone phosphate) from glycolysis is used by the cytosolic enzyme glycerol-3-phosphate dehydrogenase [NAD(+)] to synthesize sn-glycerol 3-phosphate. Second, the mitochondrial outer membrane enzyme glycerol-3-phosphate acyltransferase esterifies an acyl-group to the sn-1 position of sn-glycerol 3-phosphate to form 1-acyl-sn-glycerol 3-phosphate (lysophosphatidic acid or LPA). Third, the enzyme 1-acyl-sn-glycerol-3-phosphate acyltransferase converts LPA into phosphatidic acid (PA or 1,2-diacyl-sn-glycerol 3-phosphate) by esterifying an acyl-group to the sn-2 position of the glycerol backbone. PA is then transferred to the inner mitochondrial membrane to continue cardiolipin synthesis. Fourth, magnesium-dependent phosphatidate cytidylyltransferase catalyzes the conversion of PA into CDP-diacylglycerol. Fifth, CDP-diacylglycerol--glycerol-3-phosphate 3-phosphatidyltransferase synthesizes phosphatidylglycerophosphate (PGP). Sixth, phosphatidylglycerophosphatase and protein-tyrosine phosphatase dephosphorylates PGP to form phosphatidylglycerol (PG). Last, cardiolipin synthase catalyzes the synthesis of cardiolipin by transferring a phosphatidyl group from a second CDP-diacylglycerol to PG. It requires a divalent metal cation cofactor.

## References
PMID 15057822, PMID 22673903, PMID 15489334, PMID 15632090